One subsystem of Alcanivorax-pacificus (paromita98/RECONSTRUCTION-OF-GENOME-SCALE-METABOLIC-MODEL), a genome-scale metabolic model of Isoalcanivorax pacificus: 6 reactions and 15 genes.

1. acetyl-CoA:phosphate acetyltransferase, EC 2.3.1.8
   Phosphate + Acetyl-CoA <-> CoA + Acetylphosphate  (cytosol)
   KEGG R00230; MetaNetX MNXR103319

2. ATP:acetate phosphotransferase, EC 2.7.2.15, 2.7.2.1
   ATP + Acetate <-> ADP + Acetylphosphate  (cytosol)
   Genes: NZ_CP004387_1_867508_866345
   KEGG R00315; MetaNetX MNXR95269

3. Acetyl-CoA:acetyl-CoA C-acetyltransferase, EC 2.3.1.16, 2.3.1.9
   2 Acetyl-CoA <-> CoA + Acetoacetyl-CoA  (cytosol)
   Genes: NZ_CP004387_1_1227813_1226635 or NZ_CP004387_1_124381_123227 or NZ_CP004387_1_2464386_2463169 or NZ_CP004387_1_2850928_2852100 or NZ_CP004387_1_2972515_2971325
   KEGG R00238; MetaNetX MNXR95194

4. Butanoyl-CoA:acetoacetate CoA-transferase, EC 2.8.3.9
   Butyryl-CoA + Acetoacetate <-> Acetoacetyl-CoA + Butyrate  (cytosol)
   Genes: NZ_CP004387_1_125075_124422
   KEGG R01365; MetaNetX MNXR106951

5. Butyryl-CoA dehydrogenase (Etf complex), EC 1.3.1.109
   2 NADH + Crotonyl-CoA + 2 Oxidizedferredoxin -> 2 NAD + Butyryl-CoA + 2 Reducedferredoxin  (cytosol)
   Genes: NZ_CP004387_1_1486070_1487230 or NZ_CP004387_1_1494203_1495345 or NZ_CP004387_1_1655092_1656213 or NZ_CP004387_1_1928012_1926861 or NZ_CP004387_1_21444_22580 or NZ_CP004387_1_2839150_2838017 or NZ_CP004387_1_3649695_3650813 or NZ_CP004387_1_984492_985610

6. butanoyl-CoA:acetyl-CoA C-butanoyltransferase, EC 2.3.1.16
   Acetyl-CoA + Butyryl-CoA <-> CoA + 3-Oxohexanoyl-CoA  (cytosol)
   KEGG R01177; MetaNetX MNXR95196

Genes: NZ_CP004387_1_1227813_1226635, NZ_CP004387_1_124381_123227, NZ_CP004387_1_2464386_2463169, NZ_CP004387_1_2850928_2852100, NZ_CP004387_1_2972515_2971325, NZ_CP004387_1_867508_866345, NZ_CP004387_1_125075_124422, NZ_CP004387_1_1486070_1487230, NZ_CP004387_1_1494203_1495345, NZ_CP004387_1_1655092_1656213, NZ_CP004387_1_1928012_1926861, NZ_CP004387_1_21444_22580, NZ_CP004387_1_2839150_2838017, NZ_CP004387_1_3649695_3650813, NZ_CP004387_1_984492_985610

Subsystem: L-lysine fermentation to acetate and butanoate